GCF_964252575.1 (pascalaldo/bigg_models_data): Fatty Acid Metabolism
Organism: an organism or community that the file does not name
3 reactions and 1 gene.
The model file names no subsystems; reactions are grouped by the subsystem or pathway that their identifiers have in BiGG, VMH, KEGG or MetaCyc, so a group may be only a fragment of its pathway.

1. 2 4 dienoyl CoA reductase (24DECOAR)
   2 trans 4 cis decadienoyl CoA + H+ + NADPH -> Trans-Dec-2-enoyl-CoA + NADP+  (cytosol)
   Genes: CLOINNGCF_964252575_08310

2. Fatty acid synthase  n C161 (FAS161)
   4 H+ + Malonyl CoA + 3 NADPH + O2 + Tetradecanoate (n-C14:0) -> CO2 + CoA + 3 H2O + Hexadecenoate (n-C16:1) + 3 NADP+  (cytosol)

3. FAO11
   ATP + 8 CoA + 6 FAD + 7 H2O + Hexadecenoate (n-C16:1) + 7 NAD+ -> 8 Acetyl-CoA + AMP + 6 FADH2 + 7 H+ + 7 NADH + Diphosphate  (cytosol)